Cylindrospermopsis_SEED_model (TZhang-ui/cyanobacteria-thermal-boundaries): One carbon pool by folate
Organism: an organism or community that the file does not name
10 reactions and 8 genes.
The model file names no subsystems; reactions are grouped by the subsystem or pathway that their identifiers have in BiGG, VMH, KEGG or MetaCyc, so a group may be only a fragment of its pathway.

reaction | equation | compartment | EC | gene rule | PMID
5-methyltetrahydrofolate:NADP+ oxidoreductase | NADP + 5-Methyltetrahydrofolate ⇌ NADPH + H+ + 5-10-Methylenetetrahydrofolate | cytosol_0 | 1.5.1.20 | HGD76_19335 | -
5,10-methylenetetrahydrofolate:NADP+ oxidoreductase | NADP + 5-10-Methylenetetrahydrofolate ⇌ NADPH + 5-10-Methenyltetrahydrofolate | cytosol_0 | 1.5.1.5 | HGD76_06360 and HGD76_06360 | -
5,10-Methenyltetrahydrofolate 5-hydrolase(decyclizing) | H2O + 5-10-Methenyltetrahydrofolate ⇌ H+ + 10-Formyltetrahydrofolate | cytosol_0 | 3.5.4.9 | HGD76_06360 and HGD76_06360 | -
rxn03005 | 2 H+ + Tetrahydrofolate + N-Formyl-GAR ⇌ H2O + 5-10-Methenyltetrahydrofolate + GAR | cytosol_0 | 2.1.2.2 | HGD76_20645 or HGD76_08765 | -
S Aminomethyldihydrolipoylprotein 6S tetrahydrofolate aminomethyltransferase ammonia forming | H2O + 5-10-Methenyltetrahydrofolate ⇌ H+ + 5-Formyltetrahydrofolate | cytosol_0 | 2.1.2.10 | HGD76_08765 or HGD76_20645 | -
5-Formyltetrahydrofolate:L-glutamate N-formiminotransferase | L-Glutamate + 5-Formyltetrahydrofolate ⇌ H+ + Tetrahydrofolate + N-Formyl-L-glutamate | cytosol_0 | 2.1.2.5 | HGD76_20610 or HGD76_17035 | -
5,6,7,8-Tetrahydrofolate:NADP+ oxidoreductase | NADP + Tetrahydrofolate ⇌ NADPH + H+ + Dihydrofolate | cytosol_0 | 1.5.1.3 | HGD76_10720 | -
Dihydrofolate:NADP+ oxidoreductase | NADP + Dihydrofolate ⇌ NADPH + H+ + Folate | cytosol_0 | 1.5.1.3 | HGD76_10720 | -
5-Formyltetrahydrofolate cyclo-ligase (ADP-forming) | ATP + 5-Formyltetrahydrofolate → ADP + Phosphate + 5-10-Methenyltetrahydrofolate | cytosol_0 | 6.3.3.2 | HGD76_05650 | -
5-methyltetrahydrofolate:NAD+ oxidoreductase | NAD + 5-Methyltetrahydrofolate ⇌ NADH + H+ + 5-10-Methylenetetrahydrofolate | cytosol_0 | 1.5.1.20 | HGD76_19335 | -

Genes: HGD76_19335, HGD76_06360, HGD76_20610, HGD76_17035, HGD76_05650, HGD76_20645, HGD76_08765, HGD76_10720